Staphylococcus aureus subsp. aureus NCTC 8325 SEED model (ModelSEED/ProjectNotebooks): MLST
Organism: Staphylococcus aureus subsp. aureus NCTC 8325
5 reactions and 5 genes.

1. Acetyl-CoA:orthophosphate acetyltransferase (rxn00173), EC 2.3.1.8
   Phosphate + Acetyl-CoA + H+ <=> CoA + Acetylphosphate  (cytosol)
   Genes: peg.555

2. ATP:(d)GMP phosphotransferase (rxn01509), EC 2.7.4.8
   ATP + dGMP <=> ADP + dGDP  (cytosol)
   Genes: peg.1127

3. ATP:(d)GMP phosphotransferase (rxn00239), EC 2.7.4.8
   ATP + GMP <=> ADP + GDP  (cytosol)
   Genes: peg.1127

4. D-Glyceraldehyde-3-phosphate ketol-isomerase (rxn00747), EC 5.3.1.1
   Glyceraldehyde3-phosphate <=> Glycerone-phosphate  (cytosol)
   Genes: peg.766

5. ATP:carbamate phosphotransferase (rxn00114), EC 2.7.2.2
   ATP + CO2 + NH3 <=> ADP + H+ + Carbamoylphosphate  (cytosol)
   Genes: (peg.1083) or (peg.2808)

Genes: peg.555, peg.1127, peg.766, peg.1083, peg.2808